ModelinRefCondition_pgp181_c (bgoli/cbmpy-dev): Membrane Lipid Metabolism
Organism: an organism or community that the file does not name
3 reactions.
The model file names no subsystems; reactions are grouped by the subsystem or pathway that their identifiers have in BiGG, VMH, KEGG or MetaCyc, so a group may be only a fragment of its pathway.

1. beta-ketoacyl-ACP synthase, EC 2.3.1.-, 2.3.1.179, 2.3.1.180
   H+ + Malonyl-[acyl-carrier protein] + Acetyl-ACP => CO2 + Acetoacetyl-ACP + acyl carrier protein  (cytosol)

2. Malonyl-CoA-ACP transacylase, EC 2.3.1.-, 2.3.1.0, 2.3.1.39
   acyl carrier protein + Malonyl-CoA <=> Malonyl-[acyl-carrier protein] + Coenzyme A  (cytosol)

3. beta-ketoacyl-ACP synthase (2), EC 2.3.1.180
   H+ + Malonyl-[acyl-carrier protein] + Acetyl-CoA => CO2 + Acetoacetyl-ACP + Coenzyme A  (cytosol)